One carbon pool by folate in an organism or community that the file does not name
Subsystem of SRR9206127.asm1 (Gibbons-Lab/2021_microbiome_course_data), a genome-scale metabolic model of an organism or community that the file does not name. It holds 3 reactions and 5 genes.
The model file names no subsystems; reactions are grouped by the subsystem or pathway that their identifiers have in BiGG, VMH, KEGG or MetaCyc, so a group may be only a fragment of its pathway.

reaction | equation | compartment | EC | gene rule | PMID
Dihydrofolate reductase (NAD+) | 7,8-Dihydrofolate + H+ + Nicotinamide adenine dinucleotide - reduced → Nicotinamide adenine dinucleotide + 5,6,7,8-Tetrahydrofolate | cytosol | 1.5.1.3 | k141_1_100 or k141_1_101 | -
Glycine cleavage complex | S Aminomethyldihydrolipoylprotein CH6NS2X + 5,6,7,8-Tetrahydrofolate → Dihydrolipolprotein H2S2X + 5,10-Methylenetetrahydrofolate + Ammonium | cytosol | 2.1.2.10 | k141_1_175 or k141_55_28 | -
FGFT_1 | N1-(5-Phospho-D-ribosyl)glycinamide + H2O + 5,10-Methenyltetrahydrofolate → N2-Formyl-N1-(5-phospho-D-ribosyl)glycinamide + 2 H+ + 5,6,7,8-Tetrahydrofolate | cytosol | - | k141_11_16 | -

Genes: k141_1_100, k141_1_101, k141_11_16, k141_1_175, k141_55_28